One subsystem of Gut microbiome atlas model msp_0163, a genome-scale metabolic model of Firmicutes bacterium CAG:227 (metagenomic species pangenome msp_0163): 11 reactions.
The model file names no subsystems; reactions are grouped by the subsystem or pathway that their identifiers have in BiGG, VMH, KEGG or MetaCyc, so a group may be only a fragment of its pathway.

1. acetaldehyde:NAD+ oxidoreductase (CoA-acetylating), EC 1.2.1.10
   NAD + CoA + Acetaldehyde => NADH + Acetyl-CoA + H+  (cytosol)

2. L-Phenylalanine:2-oxoglutarate aminotransferase, EC 2.6.1.1, 2.6.1.1, 2.6.1.9, 2.6.1.5, 2.6.1.57, 2.6.1.58, 2.6.1.9
   2-Oxoglutarate + L-Phenylalanine <=> L-Glutamate + Phenylpyruvate  (cytosol)

3. 4-hydroxy-2-oxopentanoate pyruvate-lyase, EC 4.1.3.39
   Pyruvate + Acetaldehyde <=> 4-Hydroxy-2-oxovalerate  (cytosol)

4. Succinyl-CoA:acetyl-CoA C-acyltransferase, EC 2.3.1.16, 2.3.1.174
   CoA + 3-Oxoadipyl-CoA => Acetyl-CoA + Succinyl-CoA  (cytosol)

5. N-Benzoylglycine amidohydrolase, EC 3.5.1.32
   H2O + Hippurate <=> Glycine + Benzoate  (cytosol)

6. S-Adenosyl-L-methionine:caffeoyl-CoA 3-O-methyltransferase, EC 2.1.1.104
   S-Adenosyl-L-methionine + Caffeoyl-CoA => S-Adenosyl-homocysteine + H+ + Feruloyl-CoA  (cytosol)

7. Phenylpropanoate:NAD+ delta2-oxidoreductase, EC 1.3.1.31
   NADH + H+ + (E)-Cinnamate => NAD + Phenylpropanoate  (cytosol)

8. 3-phenylpropanoate,NADH:oxygen oxidoreductase (2,3-hydroxylating), EC 1.14.12.19, 1.14.12.-
   NADH + O2 + H+ + Phenylpropanoate => NAD + cis-3-(3-carboxyethyl)-3,5-cyclohexadiene-1,2-diol  (cytosol)

9. Phenylglyoxylate:NAD+ oxidoreductase, EC 1.2.1.58
   NAD + CoA + Benzoylformate => NADH + CO2 + Benzoyl-CoA  (cytosol)

10. trans-Cinnamate,NADH:oxygen oxidoreductase (2,3-hydroxylating), EC 1.14.12.19, 1.14.12.-
   NADH + O2 + H+ + (E)-Cinnamate => NAD + cis-3-(3-Carboxyethenyl)-3,5-cyclohexadiene-1,2-diol  (cytosol)

11. (S)-3-hydroxyacyl-CoA:NAD+ oxidoreductase, EC 1.1.1.35
   NADH + H+ + 3-Oxoadipyl-CoA => NAD + (3S)-3-Hydroxyadipyl-CoA  (cytosol)

Subsystem: Phenylalanine metabolism